Cardiolipin Biosynthesis CL(i-12:0/i-20:0/a-13:0/i-19:0) (SMP0053678, PW054586)

Organism: Homo sapiens
Category: Disease

Description
Cardiolipin (CL) is an important component of the inner mitochondrial membrane where it constitutes about 20% of the total lipid composition. It is essential for the optimal function of numerous enzymes that are involved in mitochondrial energy metabolism. (Wikipedia) Cardiolipin biosynthesis occurs mainly in the mitochondria, but there also exists an alternative synthesis route for CDP-diacylglycerol that takes place in the endoplasmic reticulum. This second route may supplement this pathway. All membrane-localized enzymes are coloured dark green in the image. First, dihydroxyacetone phosphate (or glycerone phosphate) from glycolysis is used by the cytosolic enzyme glycerol-3-phosphate dehydrogenase [NAD(+)] to synthesize sn-glycerol 3-phosphate. Second, the mitochondrial outer membrane enzyme glycerol-3-phosphate acyltransferase esterifies an acyl-group to the sn-1 position of sn-glycerol 3-phosphate to form 1-acyl-sn-glycerol 3-phosphate (lysophosphatidic acid or LPA). Third, the enzyme 1-acyl-sn-glycerol-3-phosphate acyltransferase converts LPA into phosphatidic acid (PA or 1,2-diacyl-sn-glycerol 3-phosphate) by esterifying an acyl-group to the sn-2 position of the glycerol backbone. PA is then transferred to the inner mitochondrial membrane to continue cardiolipin synthesis. Fourth, magnesium-dependent phosphatidate cytidylyltransferase catalyzes the conversion of PA into CDP-diacylglycerol. Fifth, CDP-diacylglycerol--glycerol-3-phosphate 3-phosphatidyltransferase synthesizes phosphatidylglycerophosphate (PGP). Sixth, phosphatidylglycerophosphatase and protein-tyrosine phosphatase dephosphorylates PGP to form phosphatidylglycerol (PG). Last, cardiolipin synthase catalyzes the synthesis of cardiolipin by transferring a phosphatidyl group from a second CDP-diacylglycerol to PG. It requires a divalent metal cation cofactor. Newly synthesized cardiolipins undergo remodeling, a process carried out by the enzyme tafazzin. A mutated tafazzin gene disrupts this post-synthetic remodeling and causes Barth syndrome (BTHS), an X-linked human disease (PMID: 16973164). BTHS patients seem to lack acyl specificity and consequently, many potential cardiolipin species can exist (PMID: 16226238).

Steps
1. NADH + Dihydroxyacetone phosphate + Hydrogen Ion => NAD + Glycerol 3-phosphate; catalyst: Glycerol-3-phosphate dehydrogenase [NAD(+)], cytoplasmic (GPD1)
2. Isododecanoyl-CoA + Glycerol 3-phosphate => Coenzyme A + LPA(i-12:0/0:0); catalyst: Glycerol-3-phosphate acyltransferase 1, mitochondrial (GPAM)
3. LPA(i-12:0/0:0) + Isoeicosanoyl-CoA => Coenzyme A + PA(i-12:0/i-20:0); catalyst: 1-acyl-sn-glycerol-3-phosphate acyltransferase epsilon (AGPAT5)
4. Cytidine triphosphate + PA(i-12:0/i-20:0) => CDP-DG(i-12:0/i-20:0) + Pyrophosphate; catalyst: Phosphatidate cytidylyltransferase 2 (CDS2); EC 2.7.7.41
5. CDP-DG(i-12:0/i-20:0) + Glycerol 3-phosphate => Cytidine monophosphate + PGP(i-12:0/i-20:0); catalyst: CDP-diacylglycerol--glycerol-3-phosphate 3-phosphatidyltransferase, mitochondrial (PGS1); EC 2.7.8.5
6. Water + PGP(i-12:0/i-20:0) => Phosphate + PG(i-12:0/i-20:0); catalyst: Phosphatidylglycerophosphatase and protein-tyrosine phosphatase 1 (PTPMT1)
7. CDP-DG(a-13:0/i-19:0) + PG(i-12:0/i-20:0) => Cytidine monophosphate + CL(i-12:0/i-20:0/a-13:0/i-19:0); catalyst: Cardiolipin synthase (CRLS1)

Linked pathways
Glycolysis via Dihydroxyacetone phosphate

Proteins
Phosphatidate cytidylyltransferase 2 (CDS2, O95674); Cardiolipin synthase (CRLS1, Q9UJA2); CDP-diacylglycerol--glycerol-3-phosphate 3-phosphatidyltransferase, mitochondrial (PGS1, Q32NB8); Glycerol-3-phosphate acyltransferase 1, mitochondrial (GPAM, Q9HCL2); Glycerol-3-phosphate dehydrogenase [NAD(+)], cytoplasmic (GPD1, P21695); Phosphatidylglycerophosphatase and protein-tyrosine phosphatase 1 (PTPMT1, Q8WUK0); 1-acyl-sn-glycerol-3-phosphate acyltransferase epsilon (AGPAT5, Q9NUQ2)

Metabolites
CDP-DG(a-13:0/i-19:0); CDP-DG(i-12:0/i-20:0); CL(i-12:0/i-20:0/a-13:0/i-19:0); Coenzyme A; Cytidine monophosphate; Cytidine triphosphate; Dihydroxyacetone phosphate; Glycerol 3-phosphate; Hydrogen Ion; Isododecanoyl-CoA; Isoeicosanoyl-CoA; LPA(i-12:0/0:0); NAD; NADH; PA(i-12:0/i-20:0); PG(i-12:0/i-20:0); PGP(i-12:0/i-20:0); Phosphate; Pyrophosphate; Water

References
PMID 16678169, PMID 21173190, PMID 22409430, PMID 18238778, PMID 16460752, PMID 24549054, PMID 7772607, PMID 14702039, PMID 17974005